KBase model GCF_000019285.1: Reactions with no subsystem (part 2 of 2)
Organism: Francisella philomiragia subsp. philomiragia ATCC 25017
221 reactions and 170 genes.

reaction | equation | compartment | EC | gene rule | PMID
rxn05360_c0: 4-methyl-3-oxo-hexanoyl-ACP:NADP+ oxidoreductase | NADPH + H+ + 4-methyl-3-oxo-hexanoyl-ACP <-> NADP + 4-methyl-3-hydroxy-hexanoyl-ACP | cytosol | 1.1.1.0 | FPHI_RS07005 | -
rxn05361_c0: 4-methyl-3-hydroxy-hexanoyl-ACP hydro-lyase | 4-methyl-3-hydroxy-hexanoyl-ACP -> H2O + 4-methyl-trans-hex-2-enoyl-ACP | cytosol | 4.2.1.0 | - | -
rxn05433_c0: 4-methyl-trans-hex-2-enoyl-ACP:NAD+ oxidoreductase (A-specific) | NADH + H+ + 4-methyl-trans-hex-2-enoyl-ACP -> NAD + 4-methyl-hexanoyl-ACP | cytosol | 1.3.1.0 | FPHI_RS07595 | -
rxn05363_c0: 4-methyl-hexanoyl-ACP:malonyl-[acyl-carrier-protein] C-acyltransferase (decarboxylating) | Malonyl-acyl-carrierprotein- + 4-methyl-hexanoyl-ACP -> CO2 + ACP + 6-methyl-3-oxo-octanoyl-ACP | cytosol | 2.3.1.0 | FPHI_RS06995 and FPHI_RS07015 | -
rxn05364_c0: 6-methyl-3-oxo-octanoyl-ACP:NADP+ oxidoreductase | NADPH + H+ + 6-methyl-3-oxo-octanoyl-ACP <-> NADP + 6-methyl-3-hydroxy-octanoyl-ACP | cytosol | 1.1.1.0 | FPHI_RS07005 | -
rxn05365_c0: 6-methyl-3-hydroxy-octanoyl-ACP hydro-lyase | 6-methyl-3-hydroxy-octanoyl-ACP -> H2O + 6-methyl-trans-oct-2-enoyl-ACP | cytosol | 4.2.1.0 | - | -
rxn05434_c0: 6-methyl-trans-oct-2-enoyl-ACP:NAD+ oxidoreductase (A-specific) | NADH + H+ + 6-methyl-trans-oct-2-enoyl-ACP -> NAD + 6-methyl-octanoyl-ACP | cytosol | 1.3.1.0 | FPHI_RS07595 | -
rxn05367_c0: 6-methyl-octanoyl-ACP:malonyl-[acyl-carrier-protein] C-acyltransferase (decarboxylating) | Malonyl-acyl-carrierprotein- + 6-methyl-octanoyl-ACP -> CO2 + ACP + 8-methyl-3-oxo-decanoyl-ACP | cytosol | 2.3.1.0 | FPHI_RS06995 and FPHI_RS07015 | -
rxn05368_c0: 8-methyl-3-oxo-decanoyl-ACP:NADP+ oxidoreductase | NADPH + H+ + 8-methyl-3-oxo-decanoyl-ACP <-> NADP + 8-methyl-3-hydroxy-decanoyl-ACP | cytosol | 1.1.1.0 | FPHI_RS07005 | -
rxn05369_c0: 8-methyl-3-hydroxy-decanoyl-ACP hydro-lyase | 8-methyl-3-hydroxy-decanoyl-ACP -> H2O + 8-methyl-trans-dec-2-enoyl-ACP | cytosol | 4.2.1.0 | - | -
rxn05435_c0: 8-methyl-trans-dec-2-enoyl-ACP:NAD+ oxidoreductase (A-specific) | NADH + H+ + 8-methyl-trans-dec-2-enoyl-ACP -> NAD + 8-methyl-decanoyl-ACP | cytosol | 1.3.1.0 | FPHI_RS07595 | -
rxn05371_c0: 8-methyl-decanoyl-ACP:malonyl-[acyl-carrier-protein] C-acyltransferase (decarboxylating) | Malonyl-acyl-carrierprotein- + 8-methyl-decanoyl-ACP -> CO2 + ACP + 10-methyl-3-oxo-dodecanoyl-ACP | cytosol | 2.3.1.0 | FPHI_RS06995 and FPHI_RS07015 | -
rxn05372_c0: 10-methyl-3-oxo-dodecanoyl-ACP:NADP+ oxidoreductase | NADPH + H+ + 10-methyl-3-oxo-dodecanoyl-ACP <-> NADP + 10-methyl-3-hydroxy-dodecanoyl-ACP | cytosol | 1.1.1.0 | FPHI_RS07005 | -
rxn05373_c0: 10-methyl-3-hydroxy-dodecanoyl-ACP hydro-lyase | 10-methyl-3-hydroxy-dodecanoyl-ACP -> H2O + 10-methyl-trans-dodec-2-enoyl-ACP | cytosol | 4.2.1.0 | - | -
rxn05436_c0: 10-methyl-trans-dodec-2-enoyl-ACP:NAD+ oxidoreductase (A-specific) | NADH + H+ + 10-methyl-trans-dodec-2-enoyl-ACP -> NAD + 10-methyl-dodecanoyl-ACP | cytosol | 1.3.1.0 | FPHI_RS07595 | -
rxn05375_c0: 10-methyl-dodecanoyl-ACP:malonyl-[acyl-carrier-protein] C-acyltransferase (decarboxylating) | Malonyl-acyl-carrierprotein- + 10-methyl-dodecanoyl-ACP -> CO2 + ACP + 12-methyl-3-oxo-tetra-decanoyl-ACP | cytosol | 2.3.1.0 | FPHI_RS06995 and FPHI_RS07015 | -
rxn05376_c0: 12-methyl-3-oxo-tetra-decanoyl-ACP:NADP+ oxidoreductase | NADPH + H+ + 12-methyl-3-oxo-tetra-decanoyl-ACP <-> NADP + 12-methyl-3-hydroxy-tetra-decanoyl-ACP | cytosol | 1.1.1.0 | FPHI_RS07005 | -
rxn05377_c0: 12-methyl-3-hydroxy-tetra-decanoyl-ACP hydro-lyase | 12-methyl-3-hydroxy-tetra-decanoyl-ACP -> H2O + 12-methyl-trans-tetra-dec-2-enoyl-ACP | cytosol | 4.2.1.0 | - | -
rxn05437_c0: 12-methyl-trans-tetra-dec-2-enoyl-ACP:NAD+ oxidoreductase (A-specific) | NADH + H+ + 12-methyl-trans-tetra-dec-2-enoyl-ACP -> NAD + 12-methyl-tetra-decanoyl-ACP | cytosol | 1.3.1.0 | FPHI_RS07595 | -
rxn05379_c0: 12-methyl-tetra-decanoyl-ACP:malonyl-[acyl-carrier-protein] C-acyltransferase (decarboxylating) | Malonyl-acyl-carrierprotein- + 12-methyl-tetra-decanoyl-ACP -> CO2 + ACP + 14-methyl-3-oxo-hexa-decanoyl-ACP | cytosol | 2.3.1.0 | FPHI_RS06995 and FPHI_RS07015 | -
rxn05380_c0: 14-methyl-3-oxo-hexa-decanoyl-ACP:NADP+ oxidoreductase | NADPH + H+ + 14-methyl-3-oxo-hexa-decanoyl-ACP <-> NADP + 14-methyl-3-hydroxy-hexa-decanoyl-ACP | cytosol | 1.1.1.0 | FPHI_RS07005 | -
rxn05381_c0: 14-methyl-3-hydroxy-hexa-decanoyl-ACP hydro-lyase | 14-methyl-3-hydroxy-hexa-decanoyl-ACP -> H2O + 14-methyl-trans-hexa-dec-2-enoyl-ACP | cytosol | 4.2.1.0 | - | -
rxn05438_c0: 14-methyl-trans-hexa-dec-2-enoyl-ACP:NAD+ oxidoreductase (A-specific) | NADH + H+ + 14-methyl-trans-hexa-dec-2-enoyl-ACP -> NAD + 14-methyl-hexa-decanoyl-ACP | cytosol | 1.3.1.0 | FPHI_RS07595 | -
rxn10297_c0: isohexadecanoyl-lipoteichoic acid synthesis (n=24), linked, unsubstituted | 24 CDPglycerol + Diglucosyl-1,2 diisohexadecanoylglycerol <-> 24 CMP + 24 H+ + Isohexadecanoyllipoteichoic acid (n=24), linked, unsubstituted | cytosol | 2.7.8.12 | FPHI_RS09965 | -
rxn00973_c0: citrate hydroxymutase | Citrate <-> Isocitrate | cytosol | 4.2.1.3 | FPHI_RS05160 | -
rxn13783_c0: DNA replication | -> DNA replication | cytosol | - | FPHI_RS01425 and FPHI_RS04335 and FPHI_RS03335 and FPHI_RS04330 and FPHI_RS02070 and FPHI_RS01785 and FPHI_RS08830 and FPHI_RS08680 and FPHI_RS05540 and FPHI_RS01745 and FPHI_RS06950 and FPHI_RS06195 and FPHI_RS03260 and FPHI_RS05300 and FPHI_RS01200 and FPHI_RS03600 and FPHI_RS03375 | -
rxn12008_c0: rxn12008 | Isopentenyldiphosphate + all-trans-Heptaprenyl diphosphate -> PPi + H+ + Farnesylfarnesylgeraniol | cytosol | 2.5.1.- | FPHI_RS08790 | -
rxn12637_c0: aminopeptidase | H2O + gly-asp-L <-> Glycine + L-Aspartate | cytosol | 3.4.13.18 | FPHI_RS01800 or FPHI_RS00795 or FPHI_RS04275 or FPHI_RS07710 or FPHI_RS08700 or FPHI_RS07710 | -
rxn12846_c0: Gly-Phe aminopeptidase | H2O + Gly-Phe <-> Glycine + L-Phenylalanine | cytosol | 3.4.11.2 | FPHI_RS01800 or FPHI_RS00795 or FPHI_RS04275 or FPHI_RS07710 or FPHI_RS08700 or FPHI_RS07710 | -
rxn12641_c0: aminopeptidase | H2O + L-alanylglycine <-> Glycine + L-Alanine | cytosol | 3.4.13.18 | FPHI_RS01800 or FPHI_RS00795 or FPHI_RS04275 or FPHI_RS07710 or FPHI_RS08700 or FPHI_RS07710 | -
rxn12847_c0: Gly-Try aminopeptidase | H2O + Gly-Tyr <-> Glycine + L-Tyrosine | cytosol | 3.4.11.2 | FPHI_RS01800 or FPHI_RS00795 or FPHI_RS04275 or FPHI_RS07710 or FPHI_RS08700 or FPHI_RS07710 | -
rxn12646_c0: aminopeptidase | H2O + Gly-Gln <-> Glycine + L-Glutamine | cytosol | 3.4.13.18 | FPHI_RS01800 or FPHI_RS00795 or FPHI_RS04275 or FPHI_RS07710 or FPHI_RS08700 or FPHI_RS07710 | -
rxn12844_c0: Gly-Cys aminopeptidase | H2O + Gly-Cys <-> Glycine + L-Cysteine | cytosol | 3.4.11.2 | FPHI_RS01800 or FPHI_RS00795 or FPHI_RS04275 or FPHI_RS07710 or FPHI_RS08700 or FPHI_RS07710 | -
rxn12634_c0: methionyl aminopeptidase | H2O + gly-glu-L <-> L-Glutamate + Glycine | cytosol | - | FPHI_RS01800 or FPHI_RS00795 or FPHI_RS04275 or FPHI_RS07710 or FPHI_RS08700 or FPHI_RS07710 | -
rxn01210_c0: 10-Formyltetrahydrofolate:L-glutamate ligase (ADP-forming) | ATP + L-Glutamate + 10-Formyltetrahydrofolate -> ADP + Phosphate + H+ + 10-Formyl-THF-L-glutamate | cytosol | 6.3.2.12, 6.3.2.17 | FPHI_RS02800 | -
rxn12640_c0: methionyl aminopeptidase | H2O + ala-L-glu-L <-> L-Glutamate + L-Alanine | cytosol | - | FPHI_RS01800 or FPHI_RS00795 or FPHI_RS04275 or FPHI_RS07710 or FPHI_RS08700 or FPHI_RS07710 | -
rxn02339_c0: 4-Hydroxy-L-glutamate:2-oxoglutarate aminotransferase | 2-Oxoglutarate + 4-Hydroxy-L-glutamate <-> L-Glutamate + 4-Hydroxy-2-oxoglutarate | cytosol | 2.6.1.23 | FPHI_RS00060 and FPHI_RS05155 and FPHI_RS06760 and FPHI_RS02170 and FPHI_RS04535 | -
rxn02792_c0: gamma-glutamyltranspeptidase family protein | L-Glutamate + H+ + L-3-Cyanoalanine -> H2O + CO2 + gamma-Glutamyl-3-aminopropiononitrile | cytosol | 2.3.2.2 | FPHI_RS00235 | -
rxn12644_c0: methionyl aminopeptidase | H2O + ala-L-Thr-L <-> L-Alanine + L-Threonine | cytosol | - | FPHI_RS01800 or FPHI_RS00795 or FPHI_RS04275 or FPHI_RS07710 or FPHI_RS08700 or FPHI_RS07710 | -
rxn12639_c0: aminopeptidase | H2O + Ala-Gln <-> L-Alanine + L-Glutamine | cytosol | 3.4.13.18 | FPHI_RS01800 or FPHI_RS00795 or FPHI_RS04275 or FPHI_RS07710 or FPHI_RS08700 or FPHI_RS07710 | -
rxn12633_c0: aminopeptidase | H2O + ala-L-asp-L <-> L-Alanine + L-Aspartate | cytosol | 3.4.13.18 | FPHI_RS01800 or FPHI_RS00795 or FPHI_RS04275 or FPHI_RS07710 or FPHI_RS08700 or FPHI_RS07710 | -
rxn12642_c0: aminopeptidase | H2O + Ala-His <-> L-Alanine + L-Histidine | cytosol | 3.4.13.18 | FPHI_RS01800 or FPHI_RS00795 or FPHI_RS04275 or FPHI_RS07710 or FPHI_RS08700 or FPHI_RS07710 | -
rxn12636_c0: methionyl aminopeptidase | H2O + H+ + met-L-ala-L <-> L-Alanine + L-Methionine | cytosol | - | FPHI_RS01800 or FPHI_RS00795 or FPHI_RS04275 or FPHI_RS07710 or FPHI_RS08700 or FPHI_RS07710 | -
rxn12635_c0: aminopeptidase | H2O + Gly-Met <-> Glycine + L-Methionine | cytosol | 3.4.13.18 | FPHI_RS01800 or FPHI_RS00795 or FPHI_RS04275 or FPHI_RS07710 or FPHI_RS08700 or FPHI_RS07710 | -
rxn12845_c0: Gly-Leu aminopeptidase | H2O + Gly-Leu <-> Glycine + L-Leucine | cytosol | 3.4.11.2 | FPHI_RS01800 or FPHI_RS00795 or FPHI_RS04275 or FPHI_RS07710 or FPHI_RS08700 or FPHI_RS07710 | -
rxn12645_c0: methionyl aminopeptidase | H2O + gly-asn-L <-> Glycine + L-Asparagine | cytosol | - | FPHI_RS01800 or FPHI_RS00795 or FPHI_RS04275 or FPHI_RS07710 or FPHI_RS08700 or FPHI_RS07710 | -
rxn10060_c0: NAD kinase (dTTP) | NAD + TTP <-> NADP + H+ + dTDP | cytosol | 2.7.1.23 | FPHI_RS06665 | -
rxn12638_c0: methionyl aminopeptidase | H2O + gly-pro-L -> Glycine + L-Proline | cytosol | - | FPHI_RS01800 or FPHI_RS00795 or FPHI_RS04275 or FPHI_RS07710 or FPHI_RS08700 or FPHI_RS07710 | -
rxn02268_c0: (S)-2-methylbutanoyl-CoA:oxygen 2,3-oxidoreductase | O2 + 2 2-Methylbutyryl-CoA -> 2 H2O + 2 Tiglyl-CoA | cytosol | 1.3.99.2 | FPHI_RS06420 | -
rxn05248_c0: FACOAL150(anteiso) | ATP + CoA + fa4 -> PPi + AMP + fa4coa | cytosol | 6.2.1.3 | FPHI_RS07350 and FPHI_RS06425 | -
rxn05229_c0: NCAIR synthetase and NCAIR mutase | ATP + H2CO3 + AIR -> ADP + Phosphate + H+ + 5'-Phosphoribosyl-4-carboxy-5-aminoimidazole | cytosol | - | FPHI_RS02120 and FPHI_RS02115 | -
rxn05450_c0: 14-methyl-trans-pentadec-2-enoyl-ACP:NAD+ oxidoreductase (A-specific) | NADH + H+ + 14-methyl-trans-pentadec-2-enoyl-ACP -> NAD + 14-methyl-pentadecanoyl-ACP | cytosol | 1.3.1.0 | FPHI_RS07595 | -
rxn09997_c0: 4-amino-5-hydroxymethyl-2-methylpyrimidine synthetase | H2O + AIR <-> 0.5 O2 + Phosphate + H+ + Glycolaldehyde + Toxopyrimidine | cytosol | - | FPHI_RS00440 | -
rxn10292_c0: isoheptadecanoyl-lipoteichoic acid synthesis (n=24), linked, unsubstituted | 24 CDPglycerol + Diglucosyl-1,2 diisoheptadecanoylglycerol <-> 24 CMP + 24 H+ + Isoheptadecanoyllipoteichoic acid (n=24), linked, unsubstituted | cytosol | 2.7.8.12 | FPHI_RS09965 | -
rxn06673_c0: Acetyl-CoA:carbon-dioxide ligase (ADP-forming) | Acetyl-CoA + Carboxybiotin-carboxyl-carrier protein -> Malonyl-CoA + Holo-[carboxylase] | cytosol | 6.4.1.2 | FPHI_RS02805 and FPHI_RS05890 | -
rxn05448_c0: 10-methyl-trans-undec-2-enoyl-ACP:NAD+ oxidoreductase (A-specific) | NADH + H+ + 10-methyl-trans-undec-2-enoyl-ACP -> NAD + 10-methyl-undecanoyl-ACP | cytosol | 1.3.1.0 | FPHI_RS07595 | -
rxn05425_c0: 10-methyl-undecanoyl-ACP:malonyl-[acyl-carrier-protein] C-acyltransferase (decarboxylating) | Malonyl-acyl-carrierprotein- + 10-methyl-undecanoyl-ACP -> CO2 + ACP + 12-methyl-3-oxo-tridecanoyl-ACP | cytosol | 2.3.1.0 | FPHI_RS06995 and FPHI_RS07015 | -
rxn05426_c0: 12-methyl-3-oxo-tridecanoyl-ACP:NADP+ oxidoreductase | NADPH + H+ + 12-methyl-3-oxo-tridecanoyl-ACP <-> NADP + 12-methyl-3-hydroxy-tridecanoyl-ACP | cytosol | 1.1.1.0 | FPHI_RS07005 | -
rxn05446_c0: 6-methyl-trans-hept-2-enoyl-ACP:NAD+ oxidoreductase (A-specific) | NADH + H+ + 6-methyl-trans-hept-2-enoyl-ACP -> NAD + 6-methyl-heptanoyl-ACP | cytosol | 1.3.1.0 | FPHI_RS07595 | -
rxn05417_c0: 6-methyl-heptanoyl-ACP:malonyl-[acyl-carrier-protein] C-acyltransferase (decarboxylating) | Malonyl-acyl-carrierprotein- + 6-methyl-heptanoyl-ACP -> CO2 + ACP + 8-methyl-3-oxo-nonanoyl-ACP | cytosol | 2.3.1.0 | FPHI_RS06995 and FPHI_RS07015 | -
rxn05418_c0: 8-methyl-3-oxo-nonanoyl-ACP:NADP+ oxidoreductase | NADPH + H+ + 8-methyl-3-oxo-nonanoyl-ACP <-> NADP + 8-methyl-3-hydroxy-nonanoyl-ACP | cytosol | 1.1.1.0 | FPHI_RS07005 | -
rxn10291_c0: stearoyl-lipoteichoic acid synthesis (n=24), linked, unsubstituted | 24 CDPglycerol + Diglucosyl-1,2 distearoylglycerol <-> 24 CMP + 24 H+ + Stearoyllipoteichoic acid (n=24), linked, unsubstituted | cytosol | 2.7.8.12 | FPHI_RS09965 | -
rxn09562_c0: guanylate kinase (GMP:dATP) | H+ + dATP + GMP <-> GDP + dADP | cytosol | - | FPHI_RS09580 | -
rxn13784_c0: RNA transcription | -> RNA transcription | cytosol | - | FPHI_RS04895 and FPHI_RS03880 and FPHI_RS06610 and FPHI_RS05430 and FPHI_RS06985 and FPHI_RS06285 and FPHI_RS05235 and FPHI_RS08835 and FPHI_RS05435 and FPHI_RS02880 and FPHI_RS05470 | -
rxn12643_c0: aminopeptidase | H2O + Ala-Leu -> L-Alanine + L-Leucine | cytosol | 3.4.13.18 | FPHI_RS01800 or FPHI_RS00795 or FPHI_RS04275 or FPHI_RS07710 or FPHI_RS08700 or FPHI_RS07710 | -
rxn10294_c0: isotetradecanoyl-lipoteichoic acid synthesis (n=24), linked, unsubstituted | 24 CDPglycerol + Diglucosyl-1,2 diisotetradecanoylglycerol <-> 24 CMP + 24 H+ + Isotetradecanoyllipoteichoic acid (n=24), linked, unsubstituted | cytosol | 2.7.8.12 | FPHI_RS09965 | -
rxn05251_c0: FACOAL170(anteiso) | ATP + CoA + fa12 -> PPi + AMP + fa12coa | cytosol | 6.2.1.3 | FPHI_RS07350 and FPHI_RS06425 | -
rxn12224_c0: 2-octaprenyl-6-methoxyphenol hydroxylase | O2 + 2-Octaprenyl-6-methoxyphenol -> H2O + 2-Octaprenyl-6-methoxy-1,4-benzoquinone | cytosol | - | FPHI_RS07510 | -
rxn13782_c0: Protein biosynthesis | -> Protein biosynthesis | cytosol | - | FPHI_RS00865 and FPHI_RS00530 and FPHI_RS02895 and FPHI_RS02965 and FPHI_RS02985 and FPHI_RS03065 and FPHI_RS00540 and FPHI_RS00720 and FPHI_RS08735 and FPHI_RS02890 and FPHI_RS05475 and FPHI_RS02900 and FPHI_RS02875 and FPHI_RS02960 and FPHI_RS00525 and FPHI_RS04730 and FPHI_RS03095 and FPHI_RS03695 and FPHI_RS03360 and FPHI_RS01595 and FPHI_RS09070 and FPHI_RS01160 and FPHI_RS02910 and FPHI_RS02635 and FPHI_RS09385 and FPHI_RS05415 and FPHI_RS05425 and FPHI_RS05460 and FPHI_RS02775 and FPHI_RS08820 and FPHI_RS00715 and FPHI_RS02975 and FPHI_RS07285 and FPHI_RS02945 and FPHI_RS02920 and FPHI_RS02955 and FPHI_RS08690 and FPHI_RS02935 and FPHI_RS04910 and FPHI_RS02510 and FPHI_RS07025 and FPHI_RS02925 and FPHI_RS02885 and FPHI_RS02930 and FPHI_RS02980 and FPHI_RS08375 and FPHI_RS02020 and FPHI_RS02995 and FPHI_RS01395 and FPHI_RS03025 and FPHI_RS03565 and FPHI_RS08965 and FPHI_RS08740 and FPHI_RS08960 and FPHI_RS03165 and FPHI_RS08745 and FPHI_RS01815 and FPHI_RS05930 and FPHI_RS01915 and FPHI_RS02990 and FPHI_RS09670 and FPHI_RS08285 and FPHI_RS07290 and FPHI_RS04725 and FPHI_RS02970 and FPHI_RS07445 and FPHI_RS02515 and FPHI_RS02915 and FPHI_RS04735 and FPHI_RS03005 and FPHI_RS03875 and FPHI_RS02950 and FPHI_RS03020 and FPHI_RS05420 and FPHI_RS02940 and FPHI_RS03010 and FPHI_RS03000 | -
rxn10012_c0: acyl-CoA dehydrogenase (decanoyl-CoA) | NADH + H+ + (2E)-Decenoyl-CoA -> NAD + Decanoyl-CoA | cytosol | - | FPHI_RS06420 | -
rxn00547_c0: ATP:D-fructose 6-phosphotransferase | ATP + D-Fructose <-> ADP + H+ + D-fructose-6-phosphate | cytosol | 2.7.1.1, 2.7.1.4 | FPHI_RS00870 | -
rxn00559_c0: D-mannose-6-phosphate aldose-ketose-isomerase | D-mannose-6-phosphate <-> D-fructose-6-phosphate | cytosol | 5.3.1.8 | FPHI_RS06460 | -
rxn00558_c0: D-glucose-6-phosphate aldose-ketose-isomerase | D-glucose-6-phosphate <-> D-fructose-6-phosphate | cytosol | 5.3.1.9 | FPHI_RS00780 | -
rxn09996_c0: teichuronic acid (n=45), unlinked, GalNAc-GlcA repeated | 45 UDPglucuronate + 45 UDP-N-acetyl-D-galactosamine <-> 45 UDP + 45 UMP + teichuronic acid (GlcA + GalNac, 45 repeating unit) | cytosol | - | FPHI_RS07690 | -
rxn02187_c0: 2-Acetolactate methylmutase | ALCTT <-> 2-Oxo-3-hydroxyisovalerate | cytosol | 5.4.99.3 | FPHI_RS08065 | -
rxn05460_c0: 3-Oxooctodecanoyl-ACP:malonyl-[acyl-carrier-protein] C-acyltransferase (decarboxylating) | hexadecanoyl-acp + Malonyl-acyl-carrierprotein- -> CO2 + ACP + 3-Oxooctodecanoyl-ACP | cytosol | 2.3.1.0 | FPHI_RS06995 and FPHI_RS07015 | -
rxn05461_c0: 3-Hydroxyoctodecanoyl-ACP:NADP+ oxidoreductase | NADPH + H+ + 3-Oxooctodecanoyl-ACP <-> NADP + 3-Hydroxyoctodecanoyl-ACP | cytosol | 1.1.1.0 | FPHI_RS07005 | -
rxn04132_c0: rxn04132 | H2O + 5-Hydroxyisourate -> CO2 + H+ + (R)-Allantoin | cytosol | - | - | -
rxn10296_c0: anteisopentadecanoyl-lipoteichoic acid synthesis (n=24), linked, unsubstituted | 24 CDPglycerol + Diglucosyl-1,2 dianteisopentadecanoylglycerol <-> 24 CMP + 24 H+ + Anteisopentadecanoyllipoteichoic acid (n=24), linked, unsubstituted | cytosol | 2.7.8.12 | FPHI_RS09965 | -
rxn10293_c0: anteisoheptadecanoyl-lipoteichoic acid synthesis (n=24), linked, unsubstituted | 24 CDPglycerol + Diglucosyl-1,2 dianteisoheptadecanoylglycerol <-> 24 CMP + 24 H+ + Anteisoheptadecanoyllipoteichoic acid (n=24), linked, unsubstituted | cytosol | 2.7.8.12 | FPHI_RS09965 | -
rxn05247_c0: FACOAL140(ISO) | ATP + CoA + fa1 -> PPi + AMP + fa1coa | cytosol | 6.2.1.3 | FPHI_RS07350 and FPHI_RS06425 | -
rxn05445_c0: 4-methyl-trans-pent-2-enoyl-ACP:NAD+ oxidoreductase (A-specific) | NADH + H+ + 4-methyl-trans-pent-2-enoyl-ACP -> NAD + 4-methyl-pentanoyl-ACP | cytosol | 1.3.1.0 | FPHI_RS07595 | -
rxn05413_c0: 4-methyl-pentanoyl-ACP:malonyl-[acyl-carrier-protein] C-acyltransferase (decarboxylating) | Malonyl-acyl-carrierprotein- + 4-methyl-pentanoyl-ACP -> CO2 + ACP + 6-methyl-3-oxo-heptanoyl-ACP | cytosol | 2.3.1.0 | FPHI_RS06995 and FPHI_RS07015 | -
rxn05414_c0: 6-methyl-3-oxo-heptanoyl-ACP:NADP+ oxidoreductase | NADPH + H+ + 6-methyl-3-oxo-heptanoyl-ACP <-> NADP + 6-methyl-3-hydroxy-heptanoyl-ACP | cytosol | 1.1.1.0 | FPHI_RS07005 | -
rxn05449_c0: 12-methyl-trans-tridec-2-enoyl-ACP:NAD+ oxidoreductase (A-specific) | NADH + H+ + 12-methyl-trans-tridec-2-enoyl-ACP -> NAD + 12-methyl-tridecanoyl-ACP | cytosol | 1.3.1.0 | FPHI_RS07595 | -
rxn05429_c0: 12-methyl-tridecanoyl-ACP:malonyl-[acyl-carrier-protein] C-acyltransferase (decarboxylating) | Malonyl-acyl-carrierprotein- + 12-methyl-tridecanoyl-ACP -> CO2 + ACP + 14-methyl-3-oxo-pentadecanoyl-ACP | cytosol | 2.3.1.0 | FPHI_RS06995 and FPHI_RS07015 | -
rxn05430_c0: 14-methyl-3-oxo-pentadecanoyl-ACP:NADP+ oxidoreductase | NADPH + H+ + 14-methyl-3-oxo-pentadecanoyl-ACP <-> NADP + 14-methyl-3-hydroxy-pentadecanoyl-ACP | cytosol | 1.1.1.0 | FPHI_RS07005 | -
rxn10202_c0: glycerol-3-phosphate: acyl-coa acyltransferase (16:0) | H+ + Glycerol-3-phosphate + Palmitoyl-CoA -> CoA + 1-hexadecanoyl-sn-glycerol 3-phosphate | cytosol | 2.3.1.15 | FPHI_RS07020 and FPHI_RS07830 | -
rxn10211_c0: palmitoyl-1-acylglycerol-3-phosphate O-acyltransferase | Palmitoyl-CoA + 1-hexadecanoyl-sn-glycerol 3-phosphate -> CoA + 1,2-dihexadecanoyl-sn-glycerol 3-phosphate | cytosol | 2.3.1.51 | FPHI_RS03425 | -
rxn05252_c0: FACOAL170(ISO) | ATP + CoA + fa11 -> PPi + AMP + fa11coa | cytosol | 6.2.1.3 | FPHI_RS07350 and FPHI_RS06425 | -
rxn10295_c0: isopentadecanoyl-lipoteichoic acid synthesis (n=24), linked, unsubstituted | 24 CDPglycerol + Diglucosyl-1,2 diisopentadecanoylglycerol <-> 24 CMP + 24 H+ + Isopentadecanoyllipoteichoic acid (n=24), linked, unsubstituted | cytosol | 2.7.8.12 | FPHI_RS09965 | -
rxn05249_c0: FACOAL150(ISO) | ATP + CoA + fa3 -> PPi + AMP + fa3coa | cytosol | 6.2.1.3 | FPHI_RS07350 and FPHI_RS06425 | -
rxn01241_c0: Dihydrolipoamide:NAD+ oxidoreductase | NAD + Dihydrolipoamide <-> NADH + H+ + Lipoamide | cytosol | 1.8.1.4 | FPHI_RS00520 or FPHI_RS06160 | -
rxn05447_c0: 8-methyl-trans-non-2-enoyl-ACP:NAD+ oxidoreductase (A-specific) | NADH + H+ + 8-methyl-trans-non-2-enoyl-ACP -> NAD + 8-methyl-nonanoyl-ACP | cytosol | 1.3.1.0 | FPHI_RS07595 | -
rxn05421_c0: 8-methyl-nonanoyl-ACP:malonyl-[acyl-carrier-protein] C-acyltransferase (decarboxylating) | Malonyl-acyl-carrierprotein- + 8-methyl-nonanoyl-ACP -> CO2 + ACP + 10-methyl-3-oxo-undecanoyl-ACP | cytosol | 2.3.1.0 | FPHI_RS06995 and FPHI_RS07015 | -
rxn05422_c0: 10-methyl-3-oxo-undecanoyl-ACP:NADP+ oxidoreductase | NADPH + H+ + 10-methyl-3-oxo-undecanoyl-ACP <-> NADP + 10-methyl-3-hydroxy-undecanoyl-ACP | cytosol | 1.1.1.0 | FPHI_RS07005 | -
rxn10290_c0: myristoyl-lipoteichoic acid synthesis (n=24), linked, unsubstituted | 24 CDPglycerol + Diglucosyl-1,2 dimyristoylglycerol <-> 24 CMP + 24 H+ + Myristoyllipoteichoic acid (n=24), linked, unsubstituted | cytosol | 2.7.8.12 | FPHI_RS09965 | -
rxn05740_c0: 1,4-alpha-glucan-branching enzyme | Phosphate + Glycogen <-> Glucose-1-phosphate + glycogen(n-1) | cytosol | - | FPHI_RS01610 | -
rxn10192_c0: CDP-glycerol:poly(glycerophosphate) glycerophosphotransferase | 45 CDPglycerol + N-Acetyl-beta-D-mannosaminyl-1,4-N-acetyl-D- glucosaminyldiphosphoundecaprenol <-> 45 CMP + 45 H+ + Prenol-45n teichoic acid | cytosol | 2.7.8.12 | FPHI_RS09965 | -
rxn10013_c0: acyl-CoA dehydrogenase (dodecanoyl-CoA) | NADH + H+ + (2E)-Dodecenoyl-CoA -> NAD + Lauroyl-CoA | cytosol | - | FPHI_RS06420 | -
rxn04133_c0: rxn04133 | H2O + 5-Hydroxyisourate -> CO2 + H+ + Allantoin | cytosol | - | - | -
rxn10289_c0: palmitoyl-lipoteichoic acid synthesis (n=24), linked, unsubstituted | 24 CDPglycerol + Diglucosyl-1,2 dipalmitoylglycerol <-> 24 CMP + 24 H+ + Palmitoyllipoteichoic acid (n=24), linked, unsubstituted | cytosol | 2.7.8.12 | FPHI_RS09965 | -
rxn00231_c0: Acetamide amidohydrolase | H2O + Acetamide -> NH3 + Acetate | cytosol | 3.5.1.4 | FPHI_RS06750 | -
rxn06526_c0: protein-dithiol:NADP+ oxidoreductase | NADP + Protein dithiol <-> NADPH + H+ + Protein disulfide | cytosol | 1.8.1.8 | FPHI_RS02600 and FPHI_RS08420 and FPHI_RS05860 and FPHI_RS05290 and FPHI_RS03735 and FPHI_RS04485 | -
rxn05464_c0: trans-Octodec-2-enoyl-ACP:NAD+ oxidoreductase (A-specific) | NADH + H+ + trans-Octodec-2-enoyl-ACP -> NAD + Octodecanoyl-ACP | cytosol | 1.3.1.0 | FPHI_RS07595 | -
rxn12239_c0: 4-hydroxy-benzyl-alcohol dehydrogenase | NAD + 4-Hydroxy-benzylalcohol -> NADH + H+ + p-Hydroxybenzaldehyde | cytosol | - | - | -
rxn00137_c0: Adenosine 3',5'-bisphosphate 3'-phosphohydrolase | H2O + Adenosine 3-5-bisphosphate -> Phosphate + AMP | cytosol | 3.1.3.7 | - | -
rxn04675_c0: menaquinone biosynthesis protein-related | 2-Oxoglutarate + H+ + Isochorismate -> CO2 + Pyruvate + SHCHC | cytosol | 2.5.1.64, 4.1.1.71, 4.1.3.- | - | -
rxn02185_c0: 2-Acetolactate pyruvate-lyase (carboxylating) | TPP + ALCTT <-> Pyruvate + 2-Hydroxyethyl-ThPP | cytosol | 2.2.1.6 | FPHI_RS08060 and FPHI_RS08055 | -
rxn03194_c0: (S)-2-Aceto-2-hydroxybutanoate pyruvate-lyase (carboxylating) | 2-Oxobutyrate + 2-Hydroxyethyl-ThPP <-> TPP + 2-Aceto-2-hydroxybutanoate | cytosol | 2.2.1.6 | FPHI_RS08060 and FPHI_RS08055 | -
rxn07438_c0: peptide-methionine:thioredoxin-disulfide S-oxidoreductase | H2O + trdox + Peptide-L-methionine <-> trdrd + Peptide-L-methionine (R)-S-oxide | cytosol | 1.8.4.12 | FPHI_RS02205 and FPHI_RS08645 | -
rxn09296_c0: hydrogen peroxide reductase (thioredoxin) | H2O2 + trdrd -> 2 H2O + trdox | cytosol | 1.11.1.- | FPHI_RS09105 and FPHI_RS06590 | -
rxn13085_c0: Spermidine synthase | S-Adenosyl-L-methionine + Putrescine -> CO2 + 5-Methylthioadenosine + Spermidine | cytosol | - | - | -
rxn00125_c0: S-Adenosyl-L-methionine hydrolase | H+ + 5-Methylthioadenosine + L-Homoserine -> H2O + S-Adenosyl-L-methionine | cytosol | 3.3.1.2 | - | -
rxn06459_c0: 5,10-Methylenetetrahydrofolate:tRNA-UpsiC (uracil-5-)-methyltransferase | 5-10-Methylenetetrahydrofolate + FADH2 + tRNA UpsiC -> FAD + H+ + Tetrahydrofolate + tRNA TpsiC | cytosol | 2.1.1.74 | - | -
rxn11951_c0: S-Adenosyl-L-methionine:tRNA (uracil-5-)-methyltransferase | S-Adenosyl-homocysteine + H+ + tRNA TpsiC -> S-Adenosyl-L-methionine + tRNA UpsiC | cytosol | 2.1.1.35 | - | -